Path2Models BMID000000141520: Aminoacyl-tRNA biosynthesis
Organism: Moraxella catarrhalis (strain RH4)
25 reactions and 51 genes.
The model assigns no subsystems; reactions are grouped by the KEGG pathway of their KEGG reaction, so a group may be only a fragment of its pathway. Arrows are two-way because the pipeline did not curate directions.

1. 10-Formyltetrahydrofolate:L-methionyl-tRNA N-formyltransferase, EC 2.1.2.9
   (6S)-5,6,7,8-tetrahydrofolate + N-formylmethionyl-tRNA(fMet) <-> 10-formyltetrahydrofolate(2-) + Met-tRNA(Met)  (intracellular)
   Genes: MCR_1897

2. L-Methionine:tRNAMet ligase (AMP-forming), EC 6.1.1.10
   H(+) + diphosphate(3-) + AMP + Met-tRNA(Met) <-> ATP + L-methionine zwitterion + tRNA(Met)  (intracellular)
   Genes: MCR_1401 or MetaCyc_GHBK_1431_MONOMER

3. L-Cysteine:tRNA(Cys) ligase (AMP-forming), EC 6.1.1.16
   H(+) + ATP + L-cysteine zwitterion + tRNA(Cys) <-> diphosphate(3-) + AMP + L-cysteinyl-tRNA(Cys)  (intracellular)
   Genes: MCR_1400 or MetaCyc_GHBK_1429_MONOMER

4. L-glutamate:tRNA(Glu) ligase (AMP-forming), EC 6.1.1.17, 6.1.1.24
   ATP + L-glutamate + tRNA(Glu) <-> diphosphate(3-) + AMP + L-glutamyl-tRNA(Glu)  (intracellular)
   Genes: MCR_1779 or MetaCyc_GHBK_382_MONOMER or MetaCyc_GHBK_1834_MONOMER

5. Glu-tRNA(Gln):L-glutamine amido-ligase(ADP-forming), EC 6.3.5.7
   H2O + ATP + L-glutamine zwitterion + L-glutamyl-tRNA(Glu) <-> 2 H(+) + ADP + L-glutamate + Gln-tRNA(Gln) + phosphate  (intracellular)
   Genes: MCR_1589 or MCR_1590 or MCR_1592

6. L-Glutamine:tRNA(Gln) ligase (AMP-forming), EC 6.1.1.18
   H(+) + diphosphate(3-) + AMP + Gln-tRNA(Gln) <-> ATP + L-glutamine zwitterion + tRNA(Gln)  (intracellular)
   Genes: MCR_0661 or MetaCyc_GHBK_680_MONOMER

7. Asp-tRNA(Asn):L-glutamine amido-ligase (ADP-forming), EC 6.3.5.6
   H2O + ATP + L-glutamine zwitterion + L-aspartyl-tRNA(Asn) <-> 2 H(+) + ADP + L-glutamate + Asn-tRNA(Asn) + phosphate  (intracellular)
   Genes: MCR_1589 or MCR_1590 or MCR_1592

8. L-Asparagine:tRNA(Asn) ligase (AMP-forming), EC 6.1.1.22
   H(+) + diphosphate(3-) + AMP + Asn-tRNA(Asn) <-> L-asparagine zwitterion + ATP + tRNA(Asn)  (intracellular)

9. L-Isoleucine:tRNA(Ile) ligase (AMP-forming), EC 6.1.1.5
   H(+) + diphosphate(3-) + AMP + L-isoleucyl-tRNA(Ile) <-> L-isoleucine zwitterion + ATP + tRNA(Ile)  (intracellular)
   Genes: MCR_0500 or MetaCyc_GHBK_518_MONOMER

10. L-Histidine:tRNA(His) ligase (AMP-forming), EC 6.1.1.21
   H(+) + diphosphate(3-) + AMP + L-histidyl-tRNA(His) <-> L-histidine zwitterion + ATP + tRNA(His)  (intracellular)
   Genes: MCR_1170 or MetaCyc_GHBK_829_MONOMER or MetaCyc_GHBK_1197_MONOMER

11. L-Phenylalanine:tRNA(Ala) ligase (AMP-forming), EC 6.1.1.20
   H(+) + diphosphate(3-) + AMP + L-phenylalanyl-tRNA(Phe) <-> ATP + tRNA(Phe) + L-phenylalanine  (intracellular)
   Genes: MCR_0140 or MCR_0141 or MetaCyc_GHBK_142_MONOMER or MetaCyc_GHBK_143_MONOMER

12. L-Arginine:tRNA(Arg) ligase (AMP-forming), EC 6.1.1.19
   2 H(+) + diphosphate(3-) + AMP + Arg-tRNA(Arg) <-> ATP + L-argininium(1+) + tRNA(Arg)  (intracellular)
   Genes: MCR_0725 or MetaCyc_GHBK_744_MONOMER

13. glycine:tRNA(Gly) ligase (AMP-forming), EC 6.1.1.14
   H(+) + diphosphate(3-) + AMP + glycyl-tRNA(Gly) <-> glycine + ATP + tRNA(Gly)  (intracellular)
   Genes: MCR_1641 or MCR_1642 or MetaCyc_GHBK_1687_MONOMER or MetaCyc_GHBK_1688_MONOMER

14. L-Aspartate:tRNA(Asp) ligase (AMP-forming), EC 6.1.1.12, 6.1.1.23
   ATP + L-aspartate(1-) + tRNA(Asp) <-> diphosphate(3-) + AMP + L-aspartyl-tRNA(Asn)  (intracellular)
   Genes: MCR_1187 or MetaCyc_GHBK_1214_MONOMER

15. L-Serine:tRNA(Ser) ligase (AMP-forming), EC 6.1.1.11
   H(+) + diphosphate(3-) + AMP + L-seryl-tRNA(Ser) <-> ATP + L-serine + tRNA(Ser)  (intracellular)
   Genes: MCR_0535 or MetaCyc_GHBK_553_MONOMER

16. L-serine:tRNASec ligase (AMP-forming), EC 6.1.1.11
   H(+) + ATP + L-serine + tRNA(Sec) <-> diphosphate(3-) + AMP + L-seryl-tRNA(Sec)  (intracellular)
   Genes: MCR_0535 or MetaCyc_GHBK_553_MONOMER

17. L-Valine:tRNAVal ligase (AMP-forming), EC 6.1.1.9
   H(+) + diphosphate(3-) + AMP + L-valyl-tRNA(Val) <-> L-valine zwitterion + ATP + tRNA(Val)  (intracellular)
   Genes: MCR_0517 or MetaCyc_GHBK_535_MONOMER

18. L-Alanine:tRNA(Ala) ligase (AMP-forming), EC 6.1.1.7
   H(+) + diphosphate(3-) + AMP + Ala-tRNA(Ala) <-> ATP + L-alanine zwitterion + tRNA(Ala)  (intracellular)
   Genes: MCR_0591 or MetaCyc_GHBK_610_MONOMER

19. L-Lysine:tRNALys ligase (AMP-forming), EC 6.1.1.6
   H(+) + ATP + L-lysinium(1+) + MNXM95609 <-> diphosphate(3-) + AMP + L-lysyl-tRNA(Lys)  (intracellular)
   Genes: MCR_0408 or MCR_1018 or MetaCyc_GHBK_423_MONOMER or MetaCyc_GHBK_1042_MONOMER

20. L-Leucine:tRNA(Leu) ligase (AMP-forming), EC 6.1.1.4
   H(+) + diphosphate(3-) + AMP + Leu-tRNA(Leu) <-> L-leucine zwitterion + ATP + tRNA(Leu)  (intracellular)
   Genes: MCR_1295 or MetaCyc_GHBK_1322_MONOMER

21. L-Threonine:tRNA(Thr) ligase (AMP-forming), EC 6.1.1.3
   H(+) + diphosphate(3-) + AMP + L-threonyl-tRNA(Thr) <-> L-threonine zwitterion + ATP + tRNA(Thr)  (intracellular)
   Genes: MCR_1451 or MetaCyc_GHBK_1492_MONOMER

22. L-Tryptophan -tRNA(Trp) ligase (AMP-forming), EC 6.1.1.2
   H(+) + diphosphate(3-) + AMP + L-tryptophyl-tRNA(Trp) <-> ATP + tRNA(Trp) + L-tryptophan zwitterion  (intracellular)
   Genes: MCR_0850 or MetaCyc_GHBK_873_MONOMER

23. L-Tyrosine:tRNA(Tyr) ligase (AMP-forming), EC 6.1.1.1
   H(+) + diphosphate(3-) + AMP + L-tyrosyl-tRNA(Tyr) <-> ATP + L-tyrosine zwitterion + tRNA(Tyr)  (intracellular)
   Genes: MCR_1873 or MetaCyc_GHBK_1935_MONOMER

24. L-proline:tRNA(Pro) ligase (AMP-forming), EC 6.1.1.15
   H(+) + diphosphate(3-) + AMP + L-prolyl-tRNA(Pro) <-> L-proline + ATP + tRNA(Pro)  (intracellular)
   Genes: MCR_1429 or MetaCyc_GHBK_1464_MONOMER

25. selenophosphate:L-seryl-tRNASec selenium transferase, EC 2.9.1.1
   H(+) + phosphate + L-selenocysteinyl-tRNA(Sec) <-> selenophosphate + L-seryl-tRNA(Sec)  (intracellular)
   Genes: MetaCyc_GHBK_709_MONOMER